AGORA2 Salmonella enterica subsp enterica serovar Agona str 70 E 05: Transport, periplasmatic (part 2 of 2)
Organism: Salmonella enterica subsp enterica serovar Agona str 70 E 05
435 reactions.

reaction | equation | compartment | EC | gene rule | PMID
glycerol-3-phosphate transport in via proton symport irreversible, periplasmatic | Glycerol 3-phosphate [periplasm] + H+ [periplasm] => Glycerol 3-phosphate [cytosol] + H+ [cytosol] | several | - | - | -
Gly-Cys diffusion extracellular to periplasm | Gly-Cys [extracellular space] <=> Gly-Cys [periplasm] | several | - | - | -
Gly-Cys ABC transporter, periplasmatic | ATP [cytosol] + Gly-Cys [periplasm] + H2O [cytosol] => ADP [cytosol] + Gly-Cys [cytosol] + H+ [cytosol] + phosphate [cytosol] | several | - | - | -
Glycerol diffusion extracellular to periplasm | Glycerol [extracellular space] <=> Glycerol [periplasm] | several | - | - | -
Glycerol Transport via Channel, periplasmatic | Glycerol [cytosol] <=> Glycerol [periplasm] | several | - | - | -
Glycyl-L-glutamine diffusion extracellular to periplasm | Glycyl-L-glutamine [extracellular space] <=> Glycyl-L-glutamine [periplasm] | several | - | - | -
Glycyl-L-glutamine transport via ABC system, periplasmatic | ATP [cytosol] + Glycyl-L-glutamine [periplasm] + H2O [cytosol] => ADP [cytosol] + Glycyl-L-glutamine [cytosol] + H+ [cytosol] + phosphate [cytosol] | several | - | - | -
Glycyl-L-glutamate diffusion extracellular to periplasm | Glycyl-L-glutamate [extracellular space] <=> Glycyl-L-glutamate [periplasm] | several | - | - | -
Glycyl-L-glutamate transport via ABC system, periplasmatic | ATP [cytosol] + Glycyl-L-glutamate [periplasm] + H2O [cytosol] => ADP [cytosol] + Glycyl-L-glutamate [cytosol] + H+ [cytosol] + phosphate [cytosol] | several | - | - | -
Glycylleucine diffusion extracellular to periplasm | Glycylleucine [extracellular space] <=> Glycylleucine [periplasm] | several | - | - | -
Transport of Glycylleucine by the Apical Pept1 Amino Acid Transporters, periplasmatic | Glycylleucine [periplasm] + H+ [periplasm] => Glycylleucine [cytosol] + H+ [cytosol] | several | - | - | -
Glycyl-L-methionine diffusion extracellular to periplasm | Glycyl-L-methionine [extracellular space] <=> Glycyl-L-methionine [periplasm] | several | - | - | -
Glycyl-L-methionine transport via ABC system, periplasmatic | ATP [cytosol] + Glycyl-L-methionine [periplasm] + H2O [cytosol] => ADP [cytosol] + Glycyl-L-methionine [cytosol] + H+ [cytosol] + phosphate [cytosol] | several | - | - | -
Glycylphenylalanine diffusion extracellular to periplasm | Glycylphenylalanine [extracellular space] <=> Glycylphenylalanine [periplasm] | several | - | - | -
Glycyl-L-phenylalanine transport via ABC system, periplasmatic | ATP [cytosol] + Glycylphenylalanine [periplasm] + H2O [cytosol] => ADP [cytosol] + Glycylphenylalanine [cytosol] + H+ [cytosol] + phosphate [cytosol] | several | - | - | -
Glycylproline diffusion extracellular to periplasm | Glycylproline [extracellular space] <=> Glycylproline [periplasm] | several | - | - | -
Glycyl-L-proline transport via ABC system, periplasmatic | ATP [cytosol] + Glycylproline [periplasm] + H2O [cytosol] => ADP [cytosol] + Glycylproline [cytosol] + H+ [cytosol] + phosphate [cytosol] | several | - | - | -
Glycyl-L-tyrosine diffusion extracellular to periplasm | Glycyl-L-tyrosine [extracellular space] <=> Glycyl-L-tyrosine [periplasm] | several | - | - | -
Glycyl-L-tyrosine transport via ABC system, periplasmatic | ATP [cytosol] + Glycyl-L-tyrosine [periplasm] + H2O [cytosol] => ADP [cytosol] + Glycyl-L-tyrosine [cytosol] + H+ [cytosol] + phosphate [cytosol] | several | - | - | -
Glycine diffusion extracellular to periplasm | Glycine [extracellular space] <=> Glycine [periplasm] | several | - | - | -
Glycine Reversible Transport via Proton Symport, periplasmatic | Glycine [periplasm] + H+ [periplasm] <=> Glycine [cytosol] + H+ [cytosol] | several | - | - | -
Guanosine diffusion extracellular to periplasm | Guanosine [extracellular space] <=> Guanosine [periplasm] | several | - | - | -
Guanosine Transport in via Proton Symport Reversible, periplasmatic | Guanosine [periplasm] + H+ [periplasm] <=> Guanosine [cytosol] + H+ [cytosol] | several | - | - | -
Water diffusion extracellular to periplasm | H2O [extracellular space] <=> H2O [periplasm] | several | - | - | -
H2O Transport via Diffusion, periplasmatic | H2O [periplasm] <=> H2O [cytosol] | several | - | - | -
Hydrogen sulfide diffusion extracellular to periplasm | Hydrogen sulfide [extracellular space] <=> Hydrogen sulfide [periplasm] | several | - | - | -
h2s transport (diffusion), periplasmatic | Hydrogen sulfide [periplasm] <=> Hydrogen sulfide [cytosol] | several | - | - | -
Hexadecanoate (n-C16:0) diffusion extracellular to periplasm | Hexadecanoate (n-C16:0) [extracellular space] <=> Hexadecanoate (n-C16:0) [periplasm] | several | - | - | -
Hexadecanoate transport via proton symport, periplasmatic | H+ [periplasm] + Hexadecanoate (n-C16:0) [periplasm] => H+ [cytosol] + Hexadecanoate (n-C16:0) [cytosol] | several | - | - | -
Mercury (Hg+2) ABC transporter, periplasmatic | ATP [cytosol] + H2O [cytosol] + Hg2+ [cytosol] => ADP [cytosol] + H+ [cytosol] + Hg2+ [periplasm] + phosphate [cytosol] | several | - | - | -
Hg2+ diffusion extracellular to periplasm | Hg2+ [extracellular space] <=> Hg2+ [periplasm] | several | - | - | -
L-histidine diffusion extracellular to periplasm | L-histidine [extracellular space] <=> L-histidine [periplasm] | several | - | - | -
Transport of L-Histidine by Y+ Transporter, periplasmatic | L-histidine [cytosol] <=> L-histidine [periplasm] | several | - | - | -
L-histidine transport via ABC system, periplasmatic | ATP [cytosol] + H2O [cytosol] + L-histidine [periplasm] => ADP [cytosol] + H+ [cytosol] + L-histidine [cytosol] + phosphate [cytosol] | several | 3.6.3.21 | - | -
L histidine transport in via proton symport, periplasmatic | H+ [periplasm] + L-histidine [periplasm] => H+ [cytosol] + L-histidine [cytosol] | several | - | - | -
Hypoxanthine diffusion extracellular to periplasm | Hypoxanthine [extracellular space] <=> Hypoxanthine [periplasm] | several | - | - | -
Hypoxanthine transport irreversible, periplasmatic | Hypoxanthine [periplasm] => Hypoxanthine [cytosol] | several | - | - | -
proton diffusion extracellular to periplasm | H+ [extracellular space] <=> H+ [periplasm] | several | - | - | -
L-Idonate diffusion extracellular to periplasm | L-Idonate [extracellular space] <=> L-Idonate [periplasm] | several | - | - | -
L-idonate transport via proton symport, reversible, periplasmatic | H+ [periplasm] + L-Idonate [periplasm] <=> H+ [cytosol] + L-Idonate [cytosol] | several | 3.6.3 | - | -
L-isoleucine diffusion extracellular to periplasm | L-isoleucine [extracellular space] <=> L-isoleucine [periplasm] | several | - | - | -
L-isoleucine transport via ABC system, periplasmatic | ATP [cytosol] + H2O [cytosol] + L-isoleucine [periplasm] => ADP [cytosol] + H+ [cytosol] + L-isoleucine [cytosol] + phosphate [cytosol] | several | - | - | -
L-isoleucine reversible transport via proton symport, periplasmatic | H+ [periplasm] + L-isoleucine [periplasm] <=> H+ [cytosol] + L-isoleucine [cytosol] | several | - | - | -
myo-inositol diffusion extracellular to periplasm | myo-inositol [extracellular space] <=> myo-inositol [periplasm] | several | - | - | -
Transport of Inositol via Proton Symport, periplasmatic | H+ [periplasm] + myo-inositol [periplasm] <=> H+ [cytosol] + myo-inositol [cytosol] | several | - | - | -
Inosine diffusion extracellular to periplasm | Inosine [extracellular space] <=> Inosine [periplasm] | several | - | - | -
Inosine Transport in via Proton Symport, Reversible, periplasmatic | H+ [periplasm] + Inosine [periplasm] <=> H+ [cytosol] + Inosine [cytosol] | several | - | - | -
Isoniazid diffusion extracellular to periplasm | Isoniazid [extracellular space] <=> Isoniazid [periplasm] | several | - | - | -
Isoniazid permease, periplasmatic | Isoniazid [periplasm] <=> Isoniazid [cytosol] | several | - | - | -
potassium diffusion extracellular to periplasm | potassium [extracellular space] <=> potassium [periplasm] | several | - | - | -
potassium transport via uniport reversible (facilitated diffusion), periplasmatic | potassium [periplasm] <=> potassium [cytosol] | several | - | - | -
potassium proton antiporter irreversible, periplasmatic | H+ [periplasm] + potassium [cytosol] => H+ [cytosol] + potassium [periplasm] | several | - | - | -
D-lactate diffusion extracellular to periplasm | D-lactate [extracellular space] <=> D-lactate [periplasm] | several | - | - | -
D-Lactate Transport via Proton Symport, periplasmatic | H+ [periplasm] + D-lactate [periplasm] <=> H+ [cytosol] + D-lactate [cytosol] | several | - | - | -
L-lactate diffusion extracellular to periplasm | L-lactate [extracellular space] <=> L-lactate [periplasm] | several | - | - | -
L-Lactate Reversible Transport via Proton Symport, periplasmatic | H+ [periplasm] + L-lactate [periplasm] <=> H+ [cytosol] + L-lactate [cytosol] | several | - | - | -
L-leucine diffusion extracellular to periplasm | L-leucine [extracellular space] <=> L-leucine [periplasm] | several | - | - | -
L-leucine transport via ABC system, periplasmatic | ATP [cytosol] + H2O [cytosol] + L-leucine [periplasm] => ADP [cytosol] + H+ [cytosol] + L-leucine [cytosol] + phosphate [cytosol] | several | - | - | -
L-leucine reversible transport via proton symport, periplasmatic | H+ [periplasm] + L-leucine [periplasm] <=> H+ [cytosol] + L-leucine [cytosol] | several | - | - | -
Glycodeoxycholic Acid diffusion extracellular to periplasm | Glycodeoxycholic Acid [extracellular space] <=> Glycodeoxycholic Acid [periplasm] | several | - | - | -
Maltohexaose diffusion extracellular to periplasm | Maltohexaose [extracellular space] <=> Maltohexaose [periplasm] | several | - | - | -
maltohexaose transport via ABC system, periplasmatic | ATP [cytosol] + H2O [cytosol] + Maltohexaose [periplasm] => ADP [cytosol] + H+ [cytosol] + Maltohexaose [cytosol] + phosphate [cytosol] | several | - | - | -
maltotriose diffusion extracellular to periplasm | maltotriose [extracellular space] <=> maltotriose [periplasm] | several | - | - | -
Maltotriose transport via ABC system, periplasmatic | ATP [cytosol] + H2O [cytosol] + maltotriose [periplasm] => ADP [cytosol] + H+ [cytosol] + maltotriose [cytosol] + phosphate [cytosol] | several | 3.6.3 | - | -
Maltose diffusion extracellular to periplasm | Maltose [extracellular space] <=> Maltose [periplasm] | several | - | - | -
maltose transport via ABC system, periplasmatic | ATP [cytosol] + H2O [cytosol] + Maltose [periplasm] => ADP [cytosol] + H+ [cytosol] + Maltose [cytosol] + phosphate [cytosol] | several | 3.6.3.19 | - | -
maltose transport via PEP:Pyr PTS, periplasmatic | Maltose [periplasm] + Phosphoenolpyruvate [cytosol] => Maltose 6-phosphate [cytosol] + Pyruvate [cytosol] | several | - | - | -
(S)-malate(2-) diffusion extracellular to periplasm | L-malate [extracellular space] <=> L-malate [periplasm] | several | - | - | -
na1[c]/malate symporter, periplasmatic | L-malate [periplasm] + Sodium [periplasm] <=> L-malate [cytosol] + Sodium [cytosol] | several | - | - | -
L-malate reversible transport via proton symport, periplasmatic | H+ [periplasm] + L-malate [periplasm] <=> H+ [cytosol] + L-malate [cytosol] | several | - | - | -
Malate transport via proton symport (2 H), periplasmatic | 2 H+ [periplasm] + L-malate [periplasm] => 2 H+ [cytosol] + L-malate [cytosol] | several | - | - | -
D-Mannose 6-phosphate diffusion extracellular to periplasm | D-Mannose 6-phosphate [extracellular space] <=> D-Mannose 6-phosphate [periplasm] | several | - | - | -
Mannose-6-phosphate transport via phosphate antiport, periplasmatic | D-Mannose 6-phosphate [periplasm] + 2 phosphate [cytosol] => D-Mannose 6-phosphate [cytosol] + 2 phosphate [periplasm] | several | - | - | -
mannotriose (beta-1,4) diffusion extracellular to periplasm | mannotriose (beta-1,4) [extracellular space] <=> mannotriose (beta-1,4) [periplasm] | several | - | - | -
mannotriose transport via ABC transporter, periplasmatic | ATP [cytosol] + H2O [cytosol] + mannotriose (beta-1,4) [periplasm] => ADP [cytosol] + H+ [cytosol] + mannotriose (beta-1,4) [cytosol] + phosphate [cytosol] | several | - | - | -
D-Mannose diffusion extracellular to periplasm | D-Mannose [extracellular space] <=> D-Mannose [periplasm] | several | - | - | -
mannose transport via ABC transporter, periplasmatic | ATP [cytosol] + H2O [cytosol] + D-Mannose [periplasm] => ADP [cytosol] + H+ [cytosol] + D-Mannose [cytosol] + phosphate [cytosol] | several | - | - | -
D-mannose transport via PEP:Pyr PTS, periplasmatic | D-Mannose [periplasm] + Phosphoenolpyruvate [cytosol] => D-Mannose 6-phosphate [cytosol] + Pyruvate [cytosol] | several | - | - | -
Melibiose diffusion extracellular to periplasm | Melibiose [extracellular space] <=> Melibiose [periplasm] | several | - | - | -
melibiose transport via ABC system (import), periplasmatic | ATP [cytosol] + H2O [cytosol] + Melibiose [periplasm] => ADP [cytosol] + H+ [cytosol] + Melibiose [cytosol] + phosphate [cytosol] | several | - | - | -
Melibiose transport in via symport, reversible, periplasmatic | H+ [periplasm] + Melibiose [periplasm] <=> H+ [cytosol] + Melibiose [cytosol] | several | - | - | -
methanol diffusion extracellular to periplasm | methanol [extracellular space] <=> methanol [periplasm] | several | - | - | -
Methanol Diffusion, periplasmatic | methanol [periplasm] <=> methanol [cytosol] | several | - | - | -
L-methionyl-L-alanine diffusion extracellular to periplasm | L-methionyl-L-alanine [extracellular space] <=> L-methionyl-L-alanine [periplasm] | several | - | - | -
L-methionyl-L-alanine transport via ABC system, periplasmatic | ATP [cytosol] + H2O [cytosol] + L-methionyl-L-alanine [periplasm] => ADP [cytosol] + H+ [cytosol] + L-methionyl-L-alanine [cytosol] + phosphate [cytosol] | several | - | - | -
L-methionine-R-sulfoxide diffusion extracellular to periplasm | L-methionine-R-sulfoxide [extracellular space] <=> L-methionine-R-sulfoxide [periplasm] | several | - | - | -
L-methionine R-oxide transport via ABC system, periplasmatic | ATP [cytosol] + H2O [cytosol] + L-methionine-R-sulfoxide [periplasm] => ADP [cytosol] + H+ [cytosol] + L-methionine-R-sulfoxide [cytosol] + phosphate [cytosol] | several | - | - | -
L-Methionine Sulfoxide diffusion extracellular to periplasm | L-Methionine Sulfoxide [extracellular space] <=> L-Methionine Sulfoxide [periplasm] | several | - | - | -
L-methionine S-oxide transport via ABC system, periplasmatic | ATP [cytosol] + H2O [cytosol] + L-Methionine Sulfoxide [periplasm] => ADP [cytosol] + H+ [cytosol] + L-Methionine Sulfoxide [cytosol] + phosphate [cytosol] | several | - | - | -
D-Methionine diffusion extracellular to periplasm | D-Methionine [extracellular space] <=> D-Methionine [periplasm] | several | - | - | -
D-methionine transport via ABC system, periplasmatic | ATP [cytosol] + H2O [cytosol] + D-Methionine [periplasm] => ADP [cytosol] + H+ [cytosol] + D-Methionine [cytosol] + phosphate [cytosol] | several | - | - | -
L-methionine diffusion extracellular to periplasm | L-methionine [extracellular space] <=> L-methionine [periplasm] | several | - | - | -
L-methionine transport via ABC system, periplasmatic | ATP [cytosol] + H2O [cytosol] + L-methionine [periplasm] => ADP [cytosol] + H+ [cytosol] + L-methionine [cytosol] + phosphate [cytosol] | several | - | - | -
magnesium diffusion extracellular to periplasm | magnesium [extracellular space] <=> magnesium [periplasm] | several | - | - | -
magnesium transport via ABC system, periplasmatic | ATP [cytosol] + H2O [cytosol] + magnesium [periplasm] => ADP [cytosol] + H+ [cytosol] + magnesium [cytosol] + phosphate [cytosol] | several | - | - | -
magnesium transport in/out via permease (no H+), periplasmatic | magnesium [cytosol] <=> magnesium [periplasm] | several | - | - | -
Menaquinone Secretion/ Uptake (Menaquinone 8), periplasmatic | Menaquinone 8 [cytosol] <=> Menaquinone 8 [periplasm] | several | - | - | -
Menaquinone 8 diffusion extracellular to periplasm | Menaquinone 8 [extracellular space] <=> Menaquinone 8 [periplasm] | several | - | - | -
Mn2+ diffusion extracellular to periplasm | Mn2+ [extracellular space] <=> Mn2+ [periplasm] | several | - | - | -
manganese transport via ABC system, periplasmatic | ATP [cytosol] + H2O [cytosol] + Mn2+ [periplasm] => ADP [cytosol] + H+ [cytosol] + Mn2+ [cytosol] + phosphate [cytosol] | several | - | - | -
manganese transport in via proton symport, periplasmatic | H+ [periplasm] + Mn2+ [periplasm] => H+ [cytosol] + Mn2+ [cytosol] | several | - | - | -
D-Mannitol diffusion extracellular to periplasm | D-Mannitol [extracellular space] <=> D-Mannitol [periplasm] | several | - | - | -
mannitol transport via PEP:Pyr PTS, periplasmatic | D-Mannitol [periplasm] + Phosphoenolpyruvate [cytosol] => D-Mannitol 1-phosphate [cytosol] + Pyruvate [cytosol] | several | - | - | -
Sodium diffusion extracellular to periplasm | Sodium [extracellular space] <=> Sodium [periplasm] | several | - | - | -
sodium transport out via proton antiport, periplasmatic | H+ [periplasm] + Sodium [cytosol] => H+ [cytosol] + Sodium [periplasm] | several | - | - | -
Nitrosochloramphenicol diffusion extracellular to periplasm | Nitrosochloramphenicol [extracellular space] <=> Nitrosochloramphenicol [periplasm] | several | - | - | -
Transport of Ammonium ion, periplasmatic | Ammonium [periplasm] <=> Ammonium [cytosol] | several | - | - | -
Ammonium diffusion extracellular to periplasm | Ammonium [extracellular space] <=> Ammonium [periplasm] | several | - | - | -
nickel diffusion extracellular to periplasm | nickel [extracellular space] <=> nickel [periplasm] | several | - | - | -
nickel transport via ABC system, periplasmatic | ATP [cytosol] + H2O [cytosol] + nickel [periplasm] => ADP [cytosol] + H+ [cytosol] + nickel [cytosol] + phosphate [cytosol] | several | - | - | -
NMN diffusion extracellular to periplasm | NMN [extracellular space] <=> NMN [periplasm] | several | - | - | -
NMN permease, periplasmatic | NMN [periplasm] => NMN [cytosol] | several | - | - | -
Nitrite diffusion extracellular to periplasm | Nitrite [extracellular space] <=> Nitrite [periplasm] | several | - | - | -
nitrite transport in via proton symport, irreversible, periplasmatic | H+ [periplasm] + Nitrite [periplasm] => H+ [cytosol] + Nitrite [cytosol] | several | - | - | -
nitrate transport in via nitrite antiport, periplasmatic | Nitrite [cytosol] + Nitrate [periplasm] => Nitrite [periplasm] + Nitrate [cytosol] | several | - | - | -
Nitrate diffusion extracellular to periplasm | Nitrate [extracellular space] <=> Nitrate [periplasm] | several | - | - | -
nitrate transport in via proton symport, periplasmatic | H+ [periplasm] + Nitrate [periplasm] => H+ [cytosol] + Nitrate [cytosol] | several | - | - | -
Nitrazepam, Benzalin, Neozepam diffusion extracellular to periplasm | Nitrazepam, Benzalin, Neozepam [extracellular space] <=> Nitrazepam, Benzalin, Neozepam [periplasm] | several | - | - | -
O2 transport in via diffusion, periplasmatic | O2 [periplasm] => O2 [cytosol] | several | - | - | -
O2 diffusion extracellular to periplasm | O2 [extracellular space] <=> O2 [periplasm] | several | - | - | -
Oxaloacetate diffusion extracellular to periplasm | Oxaloacetate [extracellular space] <=> Oxaloacetate [periplasm] | several | 5.3.2.2 | - | -
Oxaloacetate transport in via proton symport reversible, periplasmatic | H+ [periplasm] + Oxaloacetate [periplasm] <=> H+ [cytosol] + Oxaloacetate [cytosol] | several | - | - | -
octadecanoate (n-C18:0) diffusion extracellular to periplasm | octadecanoate (n-C18:0) [extracellular space] <=> octadecanoate (n-C18:0) [periplasm] | several | - | - | -
Octadecanoate transport via proton symport, periplasmatic | H+ [periplasm] + octadecanoate (n-C18:0) [periplasm] => H+ [cytosol] + octadecanoate (n-C18:0) [cytosol] | several | - | - | -
Oxalate secretion by diffusion, periplasmatic | oxalate(2-) [cytosol] => oxalate(2-) [periplasm] | several | - | - | -
oxalate(2-) diffusion extracellular to periplasm | oxalate(2-) [extracellular space] <=> oxalate(2-) [periplasm] | several | - | - | -
Lead diffusion extracellular to periplasm | Lead [extracellular space] <=> Lead [periplasm] | several | - | - | -
Lead (Pb+2) ABC transporter, periplasmatic | ATP [cytosol] + H2O [cytosol] + Lead [cytosol] => ADP [cytosol] + H+ [cytosol] + Lead [periplasm] + phosphate [cytosol] | several | - | - | -
p-Cresol diffusion extracellular to periplasm | p-Cresol [extracellular space] <=> p-Cresol [periplasm] | several | - | - | -
p-cresol transport via proton symport, periplasmatic | H+ [periplasm] + p-Cresol [periplasm] <=> H+ [cytosol] + p-Cresol [cytosol] | several | - | - | -
Protoheme diffusion extracellular to periplasm | Protoheme [extracellular space] <=> Protoheme [periplasm] | several | - | - | -
Heme transport via ABC system, periplasmatic | ATP [cytosol] + H2O [cytosol] + Protoheme [periplasm] => ADP [cytosol] + H+ [cytosol] + Protoheme [cytosol] + phosphate [cytosol] | several | - | - | -
L-phenylalanine diffusion extracellular to periplasm | L-phenylalanine [extracellular space] <=> L-phenylalanine [periplasm] | several | - | - | -
L-phenylalanine transport via proton symport, periplasmatic | H+ [periplasm] + L-phenylalanine [periplasm] => H+ [cytosol] + L-phenylalanine [cytosol] | several | - | - | -
Transport of L-Phenylalanine  via Diffusion, periplasmatic | L-phenylalanine [periplasm] <=> L-phenylalanine [cytosol] | several | - | - | -
Pimelate diffusion extracellular to periplasm | Pimelate [extracellular space] <=> Pimelate [periplasm] | several | - | - | -
pimelate transport via diffusion, reversible, periplasmatic | Pimelate [periplasm] <=> Pimelate [cytosol] | several | - | - | -
phosphate transport via ABC system, periplasmatic | ATP [cytosol] + H2O [cytosol] + phosphate [periplasm] => ADP [cytosol] + H+ [cytosol] + 2 phosphate [cytosol] | several | - | - | -
PIt6b irreversible, periplasmatic | H+ [periplasm] + phosphate [periplasm] => H+ [cytosol] + phosphate [cytosol] | several | - | - | -
PIt7ir, periplasmatic | 3 Sodium [periplasm] + phosphate [periplasm] => 3 Sodium [cytosol] + phosphate [cytosol] | several | - | - | -
hydrogenphosphate diffusion extracellular to periplasm | phosphate [extracellular space] <=> phosphate [periplasm] | several | - | - | -
(R)-Pantothenate diffusion extracellular to periplasm | (R)-Pantothenate [extracellular space] <=> (R)-Pantothenate [periplasm] | several | - | - | -
Pantothenate sodium symporter, periplasmatic | Sodium [periplasm] + (R)-Pantothenate [periplasm] => Sodium [cytosol] + (R)-Pantothenate [cytosol] | several | - | - | -
Propionate transport via proton symport reversible, periplasmatic | H+ [cytosol] + Propionate [cytosol] <=> H+ [periplasm] + Propionate [periplasm] | several | - | - | -
propionate diffusion extracellular to periplasm | Propionate [extracellular space] <=> Propionate [periplasm] | several | - | - | -
Diphosphate exporter, periplasmatic | Diphosphate [cytosol] => Diphosphate [periplasm] | several | - | - | -
Diphosphate diffusion extracellular to periplasm | Diphosphate [extracellular space] <=> Diphosphate [periplasm] | several | - | - | -
Phenylpropanoate diffusion extracellular to periplasm | Phenylpropanoate [extracellular space] <=> Phenylpropanoate [periplasm] | several | - | - | -
3-phenylpropionate transport via proton symport, reversible, periplasmatic | H+ [periplasm] + Phenylpropanoate [periplasm] <=> H+ [cytosol] + Phenylpropanoate [cytosol] | several | - | - | -
L-proline diffusion extracellular to periplasm | L-proline [extracellular space] <=> L-proline [periplasm] | several | - | - | -
Transport of Proline via Pat4, periplasmatic | L-proline [periplasm] <=> L-proline [cytosol] | several | - | - | -
L-proline transport via ABC system, periplasmatic | ATP [cytosol] + H2O [cytosol] + L-proline [periplasm] => ADP [cytosol] + H+ [cytosol] + phosphate [cytosol] + L-proline [cytosol] | several | - | - | -
L proline transport in via proton symport, periplasmatic | H+ [periplasm] + L-proline [periplasm] => H+ [cytosol] + L-proline [cytosol] | several | - | - | -
Na+/Proline-L Symporter, periplasmatic | Sodium [periplasm] + L-proline [periplasm] => Sodium [cytosol] + L-proline [cytosol] | several | - | - | -
Putrescine diffusion extracellular to periplasm | Putrescine [extracellular space] <=> Putrescine [periplasm] | several | - | - | -
Putrescine-ABC transport, periplasmatic | ATP [cytosol] + H2O [cytosol] + Putrescine [periplasm] => ADP [cytosol] + H+ [cytosol] + phosphate [cytosol] + Putrescine [cytosol] | several | 3.6.3.31 | - | -
putrescine transport in via proton symport, periplasmatic | H+ [periplasm] + Putrescine [periplasm] => H+ [cytosol] + Putrescine [cytosol] | several | - | - | -
pyruvate diffusion extracellular to periplasm | Pyruvate [extracellular space] <=> Pyruvate [periplasm] | several | - | - | -
D-ribose diffusion extracellular to periplasm | D-ribose [extracellular space] <=> D-ribose [periplasm] | several | - | - | -
D-ribose transport via ABC system, periplasmatic | ATP [cytosol] + H2O [cytosol] + D-ribose [periplasm] => ADP [cytosol] + H+ [cytosol] + phosphate [cytosol] + D-ribose [cytosol] | several | 3.6.3.17 | - | -
D-ribose transport out via ABC system, periplasmatic | ATP [cytosol] + H2O [cytosol] + D-ribose [cytosol] => ADP [cytosol] + H+ [cytosol] + phosphate [cytosol] + D-ribose [periplasm] | several | - | - | -
L-Rhamnose diffusion extracellular to periplasm | L-Rhamnose [extracellular space] <=> L-Rhamnose [periplasm] | several | - | - | -
L-rhamnose transport via proton symport, periplasmatic | H+ [periplasm] + L-Rhamnose [periplasm] <=> H+ [cytosol] + L-Rhamnose [cytosol] | several | - | - | -
Salicin diffusion extracellular to periplasm | Salicin [extracellular space] <=> Salicin [periplasm] | several | - | - | -
salicin transport via PEP:Pyr PTS, periplasmatic | Phosphoenolpyruvate [cytosol] + Salicin [periplasm] => Pyruvate [cytosol] + Salicin 6-phosphate [cytosol] | several | - | - | -
D-glucitol diffusion extracellular to periplasm | D-glucitol [extracellular space] <=> D-glucitol [periplasm] | several | - | - | -
D sorbitol transport via PEPPyr PTS, periplasmatic | Phosphoenolpyruvate [cytosol] + D-glucitol [periplasm] => Pyruvate [cytosol] + D-Sorbitol 6-phosphate [cytosol] | several | - | - | -
D sorbitol transport in via proton symport, periplasmatic | H+ [periplasm] + D-glucitol [periplasm] <=> H+ [cytosol] + D-glucitol [cytosol] | several | - | - | -
selenite diffusion extracellular to periplasm | selenite [extracellular space] <=> selenite [periplasm] | several | - | - | -
selenate diffusion extracellular to periplasm | selenate [extracellular space] <=> selenate [periplasm] | several | - | - | -
D-serine diffusion extracellular to periplasm | D-serine [extracellular space] <=> D-serine [periplasm] | several | - | - | -
d_Serine transport via proton symport, periplasmatic | H+ [periplasm] + D-serine [periplasm] <=> H+ [cytosol] + D-serine [cytosol] | several | - | - | -
L-serine diffusion extracellular to periplasm | L-serine [extracellular space] <=> L-serine [periplasm] | several | - | - | -
Major Facilitator (Mfs) Tcdb:2.A.18.8.1, periplasmatic | H+ [periplasm] + L-serine [periplasm] => H+ [cytosol] + L-serine [cytosol] | several | - | - | -
Major Facilitator (Mfs) Tcdb:2.A.1.44.1, periplasmatic | L-serine [periplasm] <=> L-serine [cytosol] | several | - | - | -
Siroheme diffusion extracellular to periplasm | Siroheme [extracellular space] <=> Siroheme [periplasm] | several | - | - | -
Siroheme transport via ABC system, periplasmatic | ATP [cytosol] + H2O [cytosol] + Siroheme [periplasm] => ADP [cytosol] + H+ [cytosol] + phosphate [cytosol] + Siroheme [cytosol] | several | - | - | -
sulfate diffusion extracellular to periplasm | sulfate [extracellular space] <=> sulfate [periplasm] | several | - | - | -
sulfate transport via ABC system, periplasmatic | ATP [cytosol] + H2O [cytosol] + sulfate [periplasm] => ADP [cytosol] + H+ [cytosol] + phosphate [cytosol] + sulfate [cytosol] | several | 3.6.3.25 | - | -
Spermidine diffusion extracellular to periplasm | Spermidine [extracellular space] <=> Spermidine [periplasm] | several | - | - | -
spermidine transport via ABC system, periplasmatic | ATP [cytosol] + H2O [cytosol] + Spermidine [periplasm] => ADP [cytosol] + H+ [cytosol] + phosphate [cytosol] + Spermidine [cytosol] | several | 3.6.3.31 | - | -
Sucrose diffusion extracellular to periplasm | Sucrose [extracellular space] <=> Sucrose [periplasm] | several | - | - | -
sucrose transport via PEP:Pyr PTS, periplasmatic | Phosphoenolpyruvate [cytosol] + Sucrose [periplasm] => Pyruvate [cytosol] + Sucrose 6-phosphate [cytosol] | several | - | - | -
Taurine diffusion extracellular to periplasm | Taurine [extracellular space] <=> Taurine [periplasm] | several | - | - | -
Taurocholate diffusion extracellular to periplasm | taurocholate [extracellular space] <=> taurocholate [periplasm] | several | - | - | -
taurochenodeoxycholate diffusion extracellular to periplasm | taurochenodeoxycholate [extracellular space] <=> taurochenodeoxycholate [periplasm] | several | - | - | -
Taurodeoxycholic acid diffusion extracellular to periplasm | Taurodeoxycholic acid [extracellular space] <=> Taurodeoxycholic acid [periplasm] | several | - | - | -
Thiamin diffusion extracellular to periplasm | Thiamin [extracellular space] <=> Thiamin [periplasm] | several | - | - | -
thiamine transport via ABC system, periplasmatic | ATP [cytosol] + H2O [cytosol] + Thiamin [periplasm] => ADP [cytosol] + H+ [cytosol] + phosphate [cytosol] + Thiamin [cytosol] | several | - | - | -
L-threonine diffusion extracellular to periplasm | L-threonine [extracellular space] <=> L-threonine [periplasm] | several | - | - | -
L-threonine reversible transport via proton symport, periplasmatic | H+ [periplasm] + L-threonine [periplasm] <=> H+ [cytosol] + L-threonine [cytosol] | several | - | - | -
Thymidine diffusion extracellular to periplasm | Thymidine [extracellular space] <=> Thymidine [periplasm] | several | - | - | -
Thymidine Transport in via Proton Symport Reversible, periplasmatic | H+ [periplasm] + Thymidine [periplasm] <=> H+ [cytosol] + Thymidine [cytosol] | several | - | - | -
Trimethylamine N-oxide diffusion extracellular to periplasm | Trimethylamine N-oxide [extracellular space] <=> Trimethylamine N-oxide [periplasm] | several | - | - | -
trimethylamine diffusion extracellular to periplasm | trimethylamine [extracellular space] <=> trimethylamine [periplasm] | several | - | - | -
Trehalose diffusion extracellular to periplasm | Trehalose [extracellular space] <=> Trehalose [periplasm] | several | - | - | -
trehalose transport via PEP:Pyr PTS, periplasmatic | Phosphoenolpyruvate [cytosol] + Trehalose [periplasm] => Pyruvate [cytosol] + alpha,alpha-Trehalose 6-phosphate [cytosol] | several | 2.7.1.69 | - | -
L-tryptophan diffusion extracellular to periplasm | L-tryptophan [extracellular space] <=> L-tryptophan [periplasm] | several | - | - | -
L-tryptophan reversible transport via proton symport, periplasmatic | H+ [periplasm] + L-tryptophan [periplasm] <=> H+ [cytosol] + L-tryptophan [cytosol] | several | - | - | -
thiosulfate(2-) diffusion extracellular to periplasm | thiosulfate(2-) [extracellular space] <=> thiosulfate(2-) [periplasm] | several | - | - | -
thiosulfate transport via ABC system, periplasmatic | ATP [cytosol] + H2O [cytosol] + thiosulfate(2-) [periplasm] => ADP [cytosol] + H+ [cytosol] + phosphate [cytosol] + thiosulfate(2-) [cytosol] | several | 3.6.3.25 | - | -
tetradecanoate (n-C14:0) diffusion extracellular to periplasm | tetradecanoate (n-C14:0) [extracellular space] <=> tetradecanoate (n-C14:0) [periplasm] | several | - | - | -
Tetradecanoate transport via proton symport, periplasmatic | H+ [periplasm] + tetradecanoate (n-C14:0) [periplasm] => H+ [cytosol] + tetradecanoate (n-C14:0) [cytosol] | several | - | - | -
L-tyrosine diffusion extracellular to periplasm | L-tyrosine [extracellular space] <=> L-tyrosine [periplasm] | several | - | - | -
L-tyrosine reversible transport via proton symport, periplasmatic | H+ [periplasm] + L-tyrosine [periplasm] <=> H+ [cytosol] + L-tyrosine [cytosol] | several | - | - | -
uracil diffusion extracellular to periplasm | uracil [extracellular space] <=> uracil [periplasm] | several | - | - | -
uracil transport in via proton symport, periplasmatic | H+ [periplasm] + uracil [periplasm] => H+ [cytosol] + uracil [cytosol] | several | - | - | -
Uridine diffusion extracellular to periplasm | Uridine [extracellular space] <=> Uridine [periplasm] | several | - | - | -
Uridine Transport in via Proton Symport Reversible, periplasmatic | H+ [periplasm] + Uridine [periplasm] <=> H+ [cytosol] + Uridine [cytosol] | several | - | - | -
L-valine diffusion extracellular to periplasm | L-valine [extracellular space] <=> L-valine [periplasm] | several | - | - | -
L-valine transport via ABC system, periplasmatic | ATP [cytosol] + H2O [cytosol] + L-valine [periplasm] => ADP [cytosol] + H+ [cytosol] + phosphate [cytosol] + L-valine [cytosol] | several | - | - | -
L-valine reversible transport via proton symport, periplasmatic | H+ [periplasm] + L-valine [periplasm] <=> H+ [cytosol] + L-valine [cytosol] | several | - | - | -
Xanthine diffusion extracellular to periplasm | Xanthine [extracellular space] <=> Xanthine [periplasm] | several | - | - | -
xanthine transport in via proton symport, periplasmatic | H+ [periplasm] + Xanthine [periplasm] => H+ [cytosol] + Xanthine [cytosol] | several | - | - | -
xanthosine diffusion extracellular to periplasm | xanthosine [extracellular space] <=> xanthosine [periplasm] | several | - | - | -
Xanthosine transport via proton symport (periplasm), periplasmatic | H+ [periplasm] + xanthosine [periplasm] <=> H+ [cytosol] + xanthosine [cytosol] | several | - | - | -
aldehydo-D-xylose diffusion extracellular to periplasm | aldehydo-D-xylose [extracellular space] <=> aldehydo-D-xylose [periplasm] | several | - | - | -
D-xylose transport via ABC system, periplasmatic | ATP [cytosol] + H2O [cytosol] + aldehydo-D-xylose [periplasm] => ADP [cytosol] + H+ [cytosol] + phosphate [cytosol] + aldehydo-D-xylose [cytosol] | several | - | - | -
D-Xylose Reversible Transport, periplasmatic | aldehydo-D-xylose [periplasm] <=> aldehydo-D-xylose [cytosol] | several | - | - | -
Zinc diffusion extracellular to periplasm | Zinc [extracellular space] <=> Zinc [periplasm] | several | - | - | -
zinc transport via ABC system, periplasmatic | ATP [cytosol] + H2O [cytosol] + Zinc [periplasm] => ADP [cytosol] + H+ [cytosol] + phosphate [cytosol] + Zinc [cytosol] | several | 3.6.3.5 | - | -